Cardiolipin Biosynthesis CL(i-13:0/i-18:0/i-22:0/a-25:0) (SMP0059147, PW060086)

Organism: Homo sapiens
Category: Disease

Summary:
Cardiolipin (CL) is an important component of the inner mitochondrial membrane where it constitutes about 20% of the total lipid composition. It is essential for the optimal function of numerous enzymes that are involved in mitochondrial energy metabolism. (Wikipedia) Cardiolipin biosynthesis occurs mainly in the mitochondria, but there also exists an alternative synthesis route for CDP-diacylglycerol that takes place in the endoplasmic reticulum. This second route may supplement this pathway. All membrane-localized enzymes are coloured dark green in the image. First, dihydroxyacetone phosphate (or glycerone phosphate) from glycolysis is used by the cytosolic enzyme glycerol-3-phosphate dehydrogenase [NAD(+)] to synthesize sn-glycerol 3-phosphate. Second, the mitochondrial outer membrane enzyme glycerol-3-phosphate acyltransferase esterifies an acyl-group to the sn-1 position of sn-glycerol 3-phosphate to form 1-acyl-sn-glycerol 3-phosphate (lysophosphatidic acid or LPA). Third, the enzyme 1-acyl-sn-glycerol-3-phosphate acyltransferase converts LPA into phosphatidic acid (PA or 1,2-diacyl-sn-glycerol 3-phosphate) by esterifying an acyl-group to the sn-2 position of the glycerol backbone. PA is then transferred to the inner mitochondrial membrane to continue cardiolipin synthesis. Fourth, magnesium-dependent phosphatidate cytidylyltransferase catalyzes the conversion of PA into CDP-diacylglycerol. Fifth, CDP-diacylglycerol--glycerol-3-phosphate 3-phosphatidyltransferase synthesizes phosphatidylglycerophosphate (PGP). Sixth, phosphatidylglycerophosphatase and protein-tyrosine phosphatase dephosphorylates PGP to form phosphatidylglycerol (PG). Last, cardiolipin synthase catalyzes the synthesis of cardiolipin by transferring a phosphatidyl group from a second CDP-diacylglycerol to PG. It requires a divalent metal cation cofactor. Newly synthesized cardiolipins undergo remodeling, a process carried out by the enzyme tafazzin. A mutated tafazzin gene disrupts this post-synthetic remodeling and causes Barth syndrome (BTHS), an X-linked human disease (PMID: 16973164). BTHS patients seem to lack acyl specificity and consequently, many potential cardiolipin species can exist (PMID: 16226238).

Proteins:
Phosphatidate cytidylyltransferase 2 (CDS2, O95674); Cardiolipin synthase (CRLS1, Q9UJA2); CDP-diacylglycerol--glycerol-3-phosphate 3-phosphatidyltransferase, mitochondrial (PGS1, Q32NB8); Glycerol-3-phosphate acyltransferase 1, mitochondrial (GPAM, Q9HCL2); Glycerol-3-phosphate dehydrogenase [NAD(+)], cytoplasmic (GPD1, P21695); Phosphatidylglycerophosphatase and protein-tyrosine phosphatase 1 (PTPMT1, Q8WUK0); 1-acyl-sn-glycerol-3-phosphate acyltransferase epsilon (AGPAT5, Q9NUQ2)

Metabolites:
CDP-DG(i-13:0/i-18:0); CDP-DG(i-22:0/a-25:0); CL(i-13:0/i-18:0/i-22:0/a-25:0); Coenzyme A; Cytidine monophosphate; Cytidine triphosphate; Dihydroxyacetone phosphate; Glycerol 3-phosphate; Hydrogen Ion; Isooctadecanoyl-CoA; Isotridecanoyl-CoA; LPA(i-13:0/0:0); NAD; NADH; PA(i-13:0/i-18:0); PG(i-13:0/i-18:0); PGP(i-13:0/i-18:0); Phosphate; Pyrophosphate; Water

Reactions:
1. NADH + Dihydroxyacetone phosphate + Hydrogen Ion => NAD + Glycerol 3-phosphate; catalyst: Glycerol-3-phosphate dehydrogenase [NAD(+)], cytoplasmic (GPD1)
2. Isotridecanoyl-CoA + Glycerol 3-phosphate => Coenzyme A + LPA(i-13:0/0:0); catalyst: Glycerol-3-phosphate acyltransferase 1, mitochondrial (GPAM)
3. LPA(i-13:0/0:0) + Isooctadecanoyl-CoA => Coenzyme A + PA(i-13:0/i-18:0); catalyst: 1-acyl-sn-glycerol-3-phosphate acyltransferase epsilon (AGPAT5)
4. Cytidine triphosphate + PA(i-13:0/i-18:0) => CDP-DG(i-13:0/i-18:0) + Pyrophosphate; catalyst: Phosphatidate cytidylyltransferase 2 (CDS2); EC 2.7.7.41
5. CDP-DG(i-13:0/i-18:0) + Glycerol 3-phosphate => Cytidine monophosphate + PGP(i-13:0/i-18:0); catalyst: CDP-diacylglycerol--glycerol-3-phosphate 3-phosphatidyltransferase, mitochondrial (PGS1); EC 2.7.8.5
6. PGP(i-13:0/i-18:0) + Water => PG(i-13:0/i-18:0) + Phosphate; catalyst: Phosphatidylglycerophosphatase and protein-tyrosine phosphatase 1 (PTPMT1)
7. PG(i-13:0/i-18:0) + CDP-DG(i-22:0/a-25:0) => Cytidine monophosphate + CL(i-13:0/i-18:0/i-22:0/a-25:0); catalyst: Cardiolipin synthase (CRLS1)

Linked pathways:
Glycolysis via Dihydroxyacetone phosphate

References:
PMID 16678169, PMID 21173190, PMID 22409430, PMID 18238778, PMID 16460752, PMID 24549054, PMID 7772607, PMID 14702039, PMID 17974005